Carbon fixation in photosynthetic organisms in Mycobacterium colombiense CECT 3035
Subsystem of 1041522.3 (emmamglass/ProbioticsAndWomensHealth), a genome-scale metabolic model of Mycobacterium colombiense CECT 3035. It holds 3 reactions and 6 genes.
The model file names no subsystems; reactions are grouped by the subsystem or pathway that their identifiers have in BiGG, VMH, KEGG or MetaCyc, so a group may be only a fragment of its pathway.
Identifiers like rfa:A3L23_04943 are KEGG genes, often of other species, which seem to stand in for this genome's matching genes.

1. Transketolase, Putative, EC 2.2.1.1
   D-fructose-6-phosphate + Glyceraldehyde3-phosphate <-> D-Xylulose5-phosphate + D-Erythrose4-phosphate  (cytosol)
   Genes: rfa:A3L23_04943 or mit:OCO_31820 or apv:Apar_0129

2. Sedoheptulose 1,7-Bisphosphate D-Glyceraldehyde-3-Phosphate-Lyase, EC 4.1.2.-, 4.1.2.13
   D-Erythrose4-phosphate + Glycerone-phosphate <-> Sedoheptulose 1,7-bisphosphate  (cytosol)
   Genes: mav:MAV_5271 or myo:OEM_47060

3. D-fructose-6-phosphate D-erythrose-4-phosphate-lyase (adding phosphate, acetyl-phosphate-forming), EC 4.1.2.22
   6-O-phosphonato-beta-D-fructofuranose + Phosphate -> H2O + Acetylphosphate + D-Erythrose4-phosphate  (cytosol)
   Genes: mid:MIP_03975

Genes: mav:MAV_5271, myo:OEM_47060, rfa:A3L23_04943, mit:OCO_31820, apv:Apar_0129, mid:MIP_03975